One subsystem of filtered-Reactions.tbl (DriesClose/Validation-PaRMMoSaHN), a genome-scale metabolic model of an organism or community that the file does not name: 24 reactions and 2 genes.

1. Galactosylglycerol galactohydrolase, EC 3.2.1.22
   H2O + Galactosylglycerol → Glycerol + Galactose  (cytosol)
   Genes: KMAKEL_13130 or KMAKEL_13160

2. 3-O-alpha-D-Galactosyl-1D-myo-inositol galactohydrolase, EC 3.2.1.22
   H2O + Galactinol → Galactose + L-Inositol  (cytosol)
   Genes: KMAKEL_13130 or KMAKEL_13160

3. Epimelibiose galactohydrolase, EC 3.2.1.22
   H2O + Epimelibiose → Galactose + D-Mannose  (cytosol)
   Genes: KMAKEL_13130 or KMAKEL_13160

4. Melibiitol galactohydrolase, EC 3.2.1.22
   H2O + Melibiitol → Galactose + Sorbitol  (cytosol)
   Genes: KMAKEL_13130 or KMAKEL_13160

5. a-galactosidase (stachyose), EC 3.2.1.22
   H2O + Stachyose → Galactose + Melitose  (cytosol)
   Genes: KMAKEL_13130 or KMAKEL_13160

6. Raffinose galactohydrolase, EC 3.2.1.22
   H2O + Melitose → Sucrose + Galactose  (cytosol)
   Genes: KMAKEL_13130 or KMAKEL_13160

7. Raffinose galactohydrolase, EC 3.2.1.22
   H2O + Melitose → Sucrose + beta D-Galactose  (cytosol)
   Genes: KMAKEL_13130 or KMAKEL_13160

8. alpha-galactosidase, putative / melibiase, putative / alpha-D-galactoside galactohydrolase, putative, EC 3.2.1.22
   H2O + Digalactosylceramide ⇌ Galactose + Cerebroside  (cytosol)
   Genes: KMAKEL_13130 or KMAKEL_13160

9. alpha-galactosidase, putative / melibiase, putative / alpha-D-galactoside galactohydrolase, putative, EC 3.2.1.22
   H2O + DGDG ⇌ Galactose + MGDG  (cytosol)
   Genes: KMAKEL_13130 or KMAKEL_13160

10. rxn03838, EC 3.2.1.22
   H2O + Manninotriose → Galactose + Melibiose  (cytosol)
   Genes: KMAKEL_13130 or KMAKEL_13160

11. melibiose galactohydrolase, EC 3.2.1.22
   H2O + Melibiose → D-Glucose + Galactose  (cytosol)
   Genes: KMAKEL_13130 or KMAKEL_13160

12. alpha-D-galactosidase, EC 3.2.1.22
   H2O + Melibiose → beta-D-Glucose + alpha-D-Galactose  (cytosol)
   Genes: KMAKEL_13130 or KMAKEL_13160

13. melibiose galactohydrolase, EC 3.2.1.22
   H2O + Melibiose → ALPHA-D-GLUCOSE + alpha-D-Galactose  (cytosol)
   Genes: KMAKEL_13130 or KMAKEL_13160

14. Digalactosylceramide galactohydrolase, EC 3.2.1.22
   H2O + Digalactosylceramide → Galactose + Cerebroside  (cytosol)
   Genes: KMAKEL_13130 or KMAKEL_13160

15. Digalactosyl-diacylglycerol galactohydrolase, EC 3.2.1.22
   H2O + DGDG → Galactose + MGDG  (cytosol)
   Genes: KMAKEL_13130 or KMAKEL_13160

16. Galactosylglycerol galactohydrolase, EC 3.2.1.22
   H2O + Galactosylglycerol → Glycerol + beta D-Galactose  (cytosol)
   Genes: KMAKEL_13130 or KMAKEL_13160

17. 1-alpha-D-Galactosyl-myo-inositol galactohydrolase, EC 3.2.1.22
   H2O + Galactinol → L-Inositol + beta D-Galactose  (cytosol)
   Genes: KMAKEL_13130 or KMAKEL_13160

18. Epimelibiose galactohydrolase, EC 3.2.1.22
   H2O + Epimelibiose → alpha-D-Galactose + ALPHA-D-MANNOSE  (cytosol)
   Genes: KMAKEL_13130 or KMAKEL_13160

19. Melibiitol galactohydrolase, EC 3.2.1.22
   H2O + Melibiitol → Sorbitol + beta D-Galactose  (cytosol)
   Genes: KMAKEL_13130 or KMAKEL_13160

20. R03634, EC 3.2.1.22
   H2O + Stachyose → Melitose + beta D-Galactose  (cytosol)
   Genes: KMAKEL_13130 or KMAKEL_13160

21. Digalactosylceramide galactohydrolase, EC 3.2.1.22
   H2O + Digalactosylceramide → beta D-Galactose + Cerebroside  (cytosol)
   Genes: KMAKEL_13130 or KMAKEL_13160

22. Digalactosylceramide galactohydrolase, EC 3.2.1.22
   H2O + Digalactosylceramide → Cerebroside + alpha-D-Galactose  (cytosol)
   Genes: KMAKEL_13130 or KMAKEL_13160

23. Digalactosyl-diacylglycerol galactohydrolase, EC 3.2.1.22
   H2O + 2,3-Di-O-acyl-1-O-(6-O-alpha-D-galactosyl-beta-D-galactosyl)-D- glycerol → beta D-Galactose + MGDG  (cytosol)
   Genes: KMAKEL_13130 or KMAKEL_13160

24. Digalactosyl-diacylglycerol galactohydrolase, EC 3.2.1.22
   H2O + 2,3-Di-O-acyl-1-O-(6-O-alpha-D-galactosyl-beta-D-galactosyl)-D- glycerol → MGDG + alpha-D-Galactose  (cytosol)
   Genes: KMAKEL_13130 or KMAKEL_13160

Subsystem: melibiose degradation